One subsystem of blankName (saracardoso/Metabolic_Models), a genome-scale metabolic model of Homo sapiens: 4034 reactions and 586 genes (part 19 of 22).

3396. Assumed Passive Diffusion into Extracellular Space
   uroporphyrin I [cytosol] ⇌ uroporphyrin I [extracellular]

3397. Assumed Passive Diffusion into Extracellular Space
   porphobilinogen [cytosol] ⇌ porphobilinogen [extracellular]

3398. Assumed Passive Diffusion into Extracellular Space
   propane-1,2-diol [cytosol] ⇌ propane-1,2-diol [extracellular]

3399. Assumed Passive Diffusion into Extracellular Space
   S-adenosylmethioninamine [cytosol] → S-adenosylmethioninamine [extracellular]
   Evidence: PMID 12031851 Closed in the default model.

3400. Assumed Passive Diffusion into Extracellular Space
   L-xylulose [cytosol] ⇌ L-xylulose [extracellular]

3401. Assumed Passive Diffusion into Extracellular Space
   D-xylulose [cytosol] ⇌ D-xylulose [extracellular]

3402. Assumed Passive Diffusion into Extracellular Space
   D-gluconic acid [cytosol] ⇌ D-gluconic acid [extracellular]

3403. Assumed Passive Diffusion into Extracellular Space
   malonic-dialdehyde [cytosol] ⇌ malonic-dialdehyde [extracellular]
   Evidence: PMID 7132582

3404. Assumed Passive Diffusion into Extracellular Space
   imidazole-4-acetate [extracellular] ⇌ imidazole-4-acetate [cytosol]

3405. Passive Diffusion into Extracellular Space
   sphinganine [extracellular] ⇌ sphinganine [cytosol]
   Evidence: PMID 16009329, 25133174

3406. MAR08737
   sphinganine [cytosol] → sphinganine [endoplasmic reticulum]
   MetaNetX MNXR104483 Closed in the default model.

3407. Assumed Passive Diffusion into Extracellular Space
   2-arachidonoylglycerol [cytosol] ⇌ 2-arachidonoylglycerol [extracellular]
   Evidence: PMID 16808043, 25817877

3408. Transport (ATP-Dependent) into Extracellular Space
   12,13-hydroxyoctadec-9(z)-enoate [cytosol] + ATP [cytosol] + H2O [cytosol] → ADP [cytosol] + H+ [cytosol] + Pi [cytosol] + 12,13-hydroxyoctadec-9(z)-enoate [extracellular]
   Evidence: PMID 9831619, 5555776, 23104810

3409. Transport (ATP-Dependent) into Extracellular Space
   9,10-hydroxyoctadec-12(Z)-enoate [cytosol] + ATP [cytosol] + H2O [cytosol] → ADP [cytosol] + H+ [cytosol] + Pi [cytosol] + 9,10-hydroxyoctadec-12(Z)-enoate [extracellular]
   Evidence: PMID 9831619, 5555776, 23104810

3410. Transport to Extracellular Space
   fructose-1,6-bisphosphate [cytosol] ⇌ fructose-1,6-bisphosphate [extracellular]

3411. Transport of Cocaine
   cocaine [extracellular] ⇌ cocaine [cytosol]

3412. Transport of Cocaine, Endoplasmic Reticulum
   cocaine [cytosol] ⇌ cocaine [endoplasmic reticulum]

3413. Transport of 5-Amino-2-Oxopentanoic Acid, Peroxisome
   5-amino-2-oxopentanoic acid [peroxisome] ⇌ 5-amino-2-oxopentanoic acid [cytosol]

3414. Transport of 5-Amino-2-Oxopentanoic Acid, Extracellular
   5-amino-2-oxopentanoic acid [cytosol] ⇌ 5-amino-2-oxopentanoic acid [extracellular]

3415. Transport of Lanosterol, Endoplasmic Reticulum
   lanosterol [endoplasmic reticulum] → lanosterol [cytosol] Closed in the default model.

3416. Transport of Lanosterol
   lanosterol [cytosol] → lanosterol [extracellular]
   Evidence: PMID 10998465
   MetaNetX MNXR101014

3417. Dopamine 4-0-Sulfate Transport (Diffusion)
   Dopamine 4-O-Sulphate [cytosol] → Dopamine 4-O-Sulphate [extracellular]
   Evidence: PMID 23826355

3418. Dopamine 4-O-Glucuronide Transport, EC 3.6.3.44
   ATP [cytosol] + H2O [cytosol] + Dopamine-4-O-Glucuronide [cytosol] → ADP [cytosol] + H+ [cytosol] + Pi [cytosol] + Dopamine-4-O-Glucuronide [extracellular]
   Genes: ABCC1 Closed in the default model.

3419. Dopamine 3-O-Glucuronide Transport, EC 3.6.3.44
   ATP [cytosol] + H2O [cytosol] + Dopamine-3-O-Glucuronide [cytosol] → ADP [cytosol] + H+ [cytosol] + Pi [cytosol] + Dopamine-3-O-Glucuronide [extracellular]
   Genes: ABCC1
   Evidence: PMID 8640791 Closed in the default model.

3420. Transport of 5-S-Glutathionyl-L-Dopa, EC 3.6.3.44
   5-S-glutathionyl-L-dopa [cytosol] + ATP [cytosol] + H2O [cytosol] → ADP [cytosol] + H+ [cytosol] + Pi [cytosol] + 5-S-glutathionyl-L-dopa [extracellular]
   Genes: RALBP1 or ABCC1
   Evidence: PMID 9164836 Closed in the default model.

3421. Transport of 5-S-Cysteinyldopa
   5-S-cysteinyldopa [cytosol] → 5-S-cysteinyldopa [extracellular] Closed in the default model.

3422. Transport of 4-S-Glutathionyl-5, 6-Dihydroxyindoline
   ATP [cytosol] + H2O [cytosol] + 4-S-Glutathionyl-5,6-Dihydroxyindoline [cytosol] → ADP [cytosol] + H+ [cytosol] + Pi [cytosol] + 4-S-Glutathionyl-5,6-Dihydroxyindoline [extracellular] Closed in the default model.

3423. Transport of 5-S-Cysteinyldopamine
   5-S-Cysteinyldopamine [cytosol] → 5-S-Cysteinyldopamine [extracellular] Closed in the default model.

3424. Transport of 5-S-Glutathionyl-Dopamine, EC 3.6.3.44
   5-S-glutathionyl-dopamine [cytosol] + ATP [cytosol] + H2O [cytosol] → ADP [cytosol] + H+ [cytosol] + Pi [cytosol] + 5-S-glutathionyl-dopamine [extracellular]
   Genes: RALBP1 or ABCC1 Closed in the default model.

3425. Transport of 6, 7-Dihydroxy-1, 2, 3, 4-Tetrahydroisoquinoline
   6,7-dihydroxy-1,2,3,4-tetrahydroisoquinoline [cytosol] → 6,7-dihydroxy-1,2,3,4-tetrahydroisoquinoline [extracellular]
   Evidence: PMID 8420138 Closed in the default model.

3426. Transport of 6, 7-Dihydroxy-1, 2, 3, 4-Tetrahydroisoquinoline
   1,2-dehydrosalsolinol [cytosol] → 1,2-dehydrosalsolinol [extracellular]
   Evidence: PMID 8420138 Closed in the default model.

3427. Ganglioside Ga1 (Asialo Gm1) Endocytosis
   GA1 [extracellular] → GA1 [lysosome]

3428. Lactosylceramide Endocytosis
   Galactosyl Glucosyl Ceramide [extracellular] → Galactosyl Glucosyl Ceramide [Golgi apparatus] Closed in the default model.

3429. Lactosylceramide Endocytosis
   Galactosyl Glucosyl Ceramide [extracellular] → Galactosyl Glucosyl Ceramide [lysosome] Closed in the default model.

3430. Ganglioside Gd3 Endocytosis
   GD3 [extracellular] → GD3 [Golgi apparatus]

3431. Ganglioside Gd3 Endocytosis
   GD3 [extracellular] → GD3 [lysosome] Closed in the default model.

3432. Transport of Gd3, Lysosomal
   GD3 [lysosome] → GD3 [cytosol]

3433. Ganglioside Gm1 Endocytosis
   Ganglioside Gm1 [extracellular] → Ganglioside Gm1 [lysosome] Closed in the default model.

3434. Ganglioside Gm2 Endocytosis
   GM2 [extracellular] → GM2 [Golgi apparatus]

3435. Ganglioside Gm2 Endocytosis
   GM2 [extracellular] → GM2 [lysosome]

3436. Omega Hydroxy Testosterone Transport
   19-hydroxytestosterone [cytosol] ⇌ 19-hydroxytestosterone [endoplasmic reticulum]

3437. UDPgalactose Transport (Nuclear)
   UDP-galactose [cytosol] → UDP-galactose [nucleus] Closed in the default model.

3438. UDPgalactose Transport, Endoplasmatic Reticulum
   UDP-galactose [cytosol] → UDP-galactose [endoplasmic reticulum] Closed in the default model.

3439. Fatty Acid Intracellular Transport, Mitochondrial
   (9Z,12Z,15Z,18Z)-tetracosatetraenoyl-CoA [cytosol] → (9Z,12Z,15Z,18Z)-tetracosatetraenoyl-CoA [mitochondria] Closed in the default model.

3440. Fatty Acid Intracellular Transport, Mitochondrial
   (6Z,9Z,12Z,15Z,18Z)-tetracosapentaenoyl-CoA [cytosol] → (6Z,9Z,12Z,15Z,18Z)-tetracosapentaenoyl-CoA [mitochondria] Closed in the default model.

3441. Fatty Acid Intracellular Transport, Mitochondrial
   (9Z,12Z,15Z,18Z,21Z)-tetracosapentaenoyl-CoA [cytosol] → (9Z,12Z,15Z,18Z,21Z)-tetracosapentaenoyl-CoA [mitochondria] Closed in the default model.

3442. Transport of 3, 4-Dihydroxyphenylethanol via Passive Diffusion
   3,4-Dihydroxyphenylethanol [extracellular] ⇌ 3,4-Dihydroxyphenylethanol [cytosol]

3443. Galactocerebroside Intracellular Transport
   D-galactosyl-N-acylsphingosine [cytosol] ⇌ D-galactosyl-N-acylsphingosine [endoplasmic reticulum]

3444. Galactocerebroside Intracellular Transport
   D-galactosyl-N-acylsphingosine [cytosol] → D-galactosyl-N-acylsphingosine [nucleus] Closed in the default model.

3445. Ceramide Transport Protei
   ceramide pool [cytosol] → ceramide pool [nucleus] Closed in the default model.

3446. Transport of Gd1A
   GD1a [Golgi apparatus] → GD1a [cytosol] Closed in the default model.

3447. ADP/ATP Transporter, Golgi
   ADP [Golgi apparatus] + ATP [cytosol] → ADP [cytosol] + ATP [Golgi apparatus]

3448. Transport of Gd1B
   GD1b [cytosol] ⇌ GD1b [lysosome]

3449. Adenosine 3', 5'-Bisphosphate Lysosome Transport
   PAP [lysosome] → PAP [cytosol] Closed in the default model.

3450. Glucuronidated bile acid excretion (CA-24G)
   ATP [cytosol] + H2O [cytosol] + Cholic acid-24glucuronide, CA-24G [cytosol] → ADP [cytosol] + H+ [cytosol] + Pi [cytosol] + Cholic acid-24glucuronide, CA-24G [extracellular]
   Genes: ABCC2 or ABCC3 or ABCG2
   Evidence: PMID 10529008, 25210150 Closed in the default model.

3451. Glucuronidated Compound Transport (CA-24G)
   Cholic acid-24glucuronide, CA-24G [cytosol] → Cholic acid-24glucuronide, CA-24G [endoplasmic reticulum] Closed in the default model.

3452. Glucuronidated bile acid excretion (CDCA-24G)
   ATP [cytosol] + H2O [cytosol] + Chenodeoxycholic acid-24glucuronide, CDCA-24G [cytosol] → ADP [cytosol] + H+ [cytosol] + Pi [cytosol] + Chenodeoxycholic acid-24glucuronide, CDCA-24G [extracellular]
   Genes: ABCC2 or ABCB11 or ABCC3 or ABCG2
   Evidence: PMID 10529008, 25210150 Closed in the default model.

3453. Glucuronidated Compound Transport (CDCA-24G)
   Chenodeoxycholic acid-24glucuronide, CDCA-24G [cytosol] → Chenodeoxycholic acid-24glucuronide, CDCA-24G [endoplasmic reticulum] Closed in the default model.

3454. Glucuronidated bile acid excretion (CDCA-3G)
   ATP [cytosol] + H2O [cytosol] + Chenodeoxycholic acid-3glucuronide, CDCA-3G [cytosol] → ADP [cytosol] + H+ [cytosol] + Pi [cytosol] + Chenodeoxycholic acid-3glucuronide, CDCA-3G [extracellular]
   Genes: ABCC2 or ABCB11 or ABCC3 or ABCG2
   Evidence: PMID 10529008, 25210150 Closed in the default model.

3455. Glucuronidated Compound Transport (CDCA-3G)
   Chenodeoxycholic acid-3glucuronide, CDCA-3G [cytosol] → Chenodeoxycholic acid-3glucuronide, CDCA-3G [endoplasmic reticulum] Closed in the default model.

3456. Glucuronidated bile acid excretion (DCA-24g)
   ATP [cytosol] + H2O [cytosol] + Deoxycholic acid-24glucuronide, CDA-24G [cytosol] → ADP [cytosol] + H+ [cytosol] + Pi [cytosol] + Deoxycholic acid-24glucuronide, CDA-24G [extracellular]
   Genes: ABCC2 or ABCB11 or ABCC3 or ABCG2
   Evidence: PMID 10529008, 25210150 Closed in the default model.

3457. Glucuronidated Compound Transport (DCA-24g)
   Deoxycholic acid-24glucuronide, CDA-24G [cytosol] → Deoxycholic acid-24glucuronide, CDA-24G [endoplasmic reticulum] Closed in the default model.

3458. Glucuronidated bile acid excretion (DCA-3G)
   ATP [cytosol] + H2O [cytosol] + Deoxycholic acid-3glucuronide, CDA-3G [cytosol] → ADP [cytosol] + H+ [cytosol] + Pi [cytosol] + Deoxycholic acid-3glucuronide, CDA-3G [extracellular]
   Genes: ABCC2 or ABCB11 or ABCC3 or ABCG2
   Evidence: PMID 10529008, 25210150 Closed in the default model.

3459. Glucuronidated Compound Transport (DCA-3G)
   Deoxycholic acid-3glucuronide, CDA-3G [cytosol] → Deoxycholic acid-3glucuronide, CDA-3G [endoplasmic reticulum] Closed in the default model.

3460. Glucuronidated bile acid excretion (HCA-24G)
   ATP [cytosol] + H2O [cytosol] + Hyocholic acid-24glucuronide, HCA-24G [cytosol] → ADP [cytosol] + H+ [cytosol] + Pi [cytosol] + Hyocholic acid-24glucuronide, HCA-24G [extracellular]
   Genes: ABCC2 or ABCB11 or ABCC3 or ABCG2
   Evidence: PMID 10529008, 25210150 Closed in the default model.

3461. Glucuronidated Compound Transport (HCA-24G)
   Hyocholic acid-24glucuronide, HCA-24G [cytosol] → Hyocholic acid-24glucuronide, HCA-24G [endoplasmic reticulum] Closed in the default model.

3462. Glucuronidated bile acid excretion (HCA-6G)
   ATP [cytosol] + H2O [cytosol] + Hyocholic acid-6glucuronide, HCA-6G [cytosol] → ADP [cytosol] + H+ [cytosol] + Pi [cytosol] + Hyocholic acid-6glucuronide, HCA-6G [extracellular]
   Genes: ABCC2 or ABCB11 or ABCC3 or ABCG2
   Evidence: PMID 10529008, 25210150 Closed in the default model.

3463. Glucuronidated Compound Transport (HCA-6G)
   Hyocholic acid-6glucuronide, HCA-6G [cytosol] → Hyocholic acid-6glucuronide, HCA-6G [endoplasmic reticulum] Closed in the default model.

3464. Glucuronidated bile acid excretion (HDCA-24G)
   ATP [cytosol] + H2O [cytosol] + Hyodeoxycholic acid-24glucuronide, HDCA-24G [cytosol] → ADP [cytosol] + H+ [cytosol] + Pi [cytosol] + Hyodeoxycholic acid-24glucuronide, HDCA-24G [extracellular]
   Genes: ABCC2 or ABCB11 or ABCC3 or ABCG2
   Evidence: PMID 10529008, 25210150 Closed in the default model.

3465. Glucuronidated Compound Transport (HDCA-24G)
   Hyodeoxycholic acid-24glucuronide, HDCA-24G [cytosol] → Hyodeoxycholic acid-24glucuronide, HDCA-24G [endoplasmic reticulum] Closed in the default model.

3466. Glucuronidated bile acid excretion (HDCA-6G)
   ATP [cytosol] + H2O [cytosol] + Hyodeoxycholic acid-6glucuronide, HDCA-6G [cytosol] → ADP [cytosol] + H+ [cytosol] + Pi [cytosol] + Hyodeoxycholic acid-6glucuronide, HDCA-6G [extracellular]
   Genes: ABCC2 or ABCB11 or ABCC3 or ABCG2
   Evidence: PMID 10529008, 25210150 Closed in the default model.

3467. Glucuronidated Compound Transport (HDCA-6G)
   Hyodeoxycholic acid-6glucuronide, HDCA-6G [cytosol] → Hyodeoxycholic acid-6glucuronide, HDCA-6G [endoplasmic reticulum] Closed in the default model.

3468. Glucuronidated bile acid excretion (LCA-24G)
   ATP [cytosol] + H2O [cytosol] + Lithocholic acid-24glucuronide, CDCA-24G [cytosol] → ADP [cytosol] + H+ [cytosol] + Pi [cytosol] + Lithocholic acid-24glucuronide, CDCA-24G [extracellular]
   Genes: ABCC2 or ABCB11 or ABCC3 or ABCG2
   Evidence: PMID 10529008, 25210150 Closed in the default model.

3469. Glucuronidated Compound Transport (LCA-24G)
   Lithocholic acid-24glucuronide, CDCA-24G [cytosol] → Lithocholic acid-24glucuronide, CDCA-24G [endoplasmic reticulum] Closed in the default model.

3470. Glucuronidated bile acid excretion (LCA-3G)
   ATP [cytosol] + H2O [cytosol] + Lithocholic acid-3glucuronide, CDCA-3G [cytosol] → ADP [cytosol] + H+ [cytosol] + Pi [cytosol] + Lithocholic acid-3glucuronide, CDCA-3G [extracellular]
   Genes: ABCC2 or ABCB11 or ABCC3 or ABCG2
   Evidence: PMID 10529008, 25210150 Closed in the default model.

3471. Glucuronidated Compound Transport (LCA-3G)
   Lithocholic acid-3glucuronide, CDCA-3G [cytosol] → Lithocholic acid-3glucuronide, CDCA-3G [endoplasmic reticulum] Closed in the default model.

3472. Bile salt transport (hyodeoxycholic acid)
   hyodeoxycholate [cytosol] → hyodeoxycholate [endoplasmic reticulum]
   Evidence: PMID 15975683 Closed in the default model.

3473. 1A25HVITD2tm
   1-alpha,25-dihydroxyvitamin D2 [mitochondria] → 1-alpha,25-dihydroxyvitamin D2 [cytosol] Closed in the default model.

3474. 1A25HVITD2t
   1-alpha,25-dihydroxyvitamin D2 [cytosol] → 1-alpha,25-dihydroxyvitamin D2 [extracellular] Closed in the default model.

3475. Htmi
   H+ [inner mitochondria] → H+ [mitochondria]
   Genes: SLC25A14 or UCP1 or SLC25A27 or UCP3 or UCP2
   MetaNetX MNXR100765 Closed in the default model.

3476. MAR10023
   biomass [cytosol] → biomass [extracellular]

3477. acyl-CoA pool transport (Cytosol to Peroxisome)
   acyl-CoA pool [cytosol] ⇌ acyl-CoA pool [peroxisome]

3478. TAG-chylomicron pool transport (Cytosol to Extracellular)
   TAG-chylomicron pool [cytosol] → TAG-chylomicron pool [extracellular] Closed in the default model.

3479. TAG-chylomicron pool transport (Cytosol to Lysosome)
   TAG-chylomicron pool [cytosol] → TAG-chylomicron pool [lysosome] Closed in the default model.

3480. 1,2-diacylglycerol-LD-PC pool transport(Cytosol to Golgi apparatus)
   1,2-diacylglycerol-LD-PC pool [cytosol] ⇌ 1,2-diacylglycerol-LD-PC pool [Golgi apparatus]

3481. 1,2-diacylglycerol-LD-PC pool transport(Cytosol to Nucleus)
   1,2-diacylglycerol-LD-PC pool [cytosol] ⇌ 1,2-diacylglycerol-LD-PC pool [nucleus]

3482. 1,2-diacylglycerol-LD-PC pool transport(Cytosol to Extracellular)
   1,2-diacylglycerol-LD-PC pool [cytosol] → 1,2-diacylglycerol-LD-PC pool [extracellular] Closed in the default model.

3483. 1,2-diacylglycerol-LD-PI pool transport(Cytosol to Extracellular)
   1,2-diacylglycerol-LD-PI pool [cytosol] → 1,2-diacylglycerol-LD-PI pool [nucleus] Closed in the default model.

3484. CDP-diacylglycerol-CL pool transport(Cytosol to Mitochondria)
   CDP-diacylglycerol-CL pool [cytosol] ⇌ CDP-diacylglycerol-CL pool [mitochondria]

3485. fatty acid-chylomicron pool transport(Cytosol to Extracellular)
   fatty acid-chylomicron pool [cytosol] → fatty acid-chylomicron pool [extracellular] Closed in the default model.

3486. fatty acid-VLDL pool transport(Cytosol to Extracellular)
   fatty acid-VLDL pool [cytosol] → fatty acid-VLDL pool [extracellular] Closed in the default model.

3487. phosphatidate-LD-PI pool transport(Cytosol to Mitochondria)
   phosphatidate-LD-PI pool [cytosol] → phosphatidate-LD-PI pool [mitochondria] Closed in the default model.

3488. phosphatidate-LD-PI pool transport(Cytosol to Endoplasmic reticulum)
   phosphatidate-LD-PI pool [cytosol] → phosphatidate-LD-PI pool [endoplasmic reticulum] Closed in the default model.

3489. protein transport (Cytosol to Endoplasmic reticulum)
   [protein] [cytosol] ⇌ [protein] [endoplasmic reticulum]

3490. N-formyl-L-glutamate transport (Cytosol to Extracellular)
   N-formyl-L-glutamate [cytosol] → N-formyl-L-glutamate [extracellular] Closed in the default model.

3491. MAR10100
   ATP [cytosol] + H2O [cytosol] + taurodehydrocholic acid [cytosol] → ADP [cytosol] + H+ [cytosol] + Pi [cytosol] + taurodehydrocholic acid [extracellular]
   Genes: ABCB11 or ABCC3
   Evidence: PMID 17404808, 19498215 Closed in the default model.

3492. MAR10101
   ATP [cytosol] + H2O [cytosol] + taurohyocholic acid [cytosol] → ADP [cytosol] + H+ [cytosol] + Pi [cytosol] + taurohyocholic acid [extracellular]
   Genes: ABCB11 or ABCC3
   Evidence: PMID 17404808, 19498215 Closed in the default model.

3493. MAR10102
   ATP [cytosol] + H2O [cytosol] + glycohyocholic acid [cytosol] → ADP [cytosol] + H+ [cytosol] + Pi [cytosol] + glycohyocholic acid [extracellular]
   Genes: ABCB11 or ABCC3
   Evidence: PMID 17404808, 19498215 Closed in the default model.

3494. MAR10109
   ATP [cytosol] + H2O [cytosol] + glycodehydrocholic acid [cytosol] → ADP [cytosol] + H+ [cytosol] + Pi [cytosol] + glycodehydrocholic acid [extracellular]
   Genes: ABCB11 or ABCC3
   Evidence: PMID 17404808, 19498215 Closed in the default model.

3495. MAR10117
   ATP [cytosol] + H2O [cytosol] + tauro-omega-muricholic acid [cytosol] → ADP [cytosol] + H+ [cytosol] + Pi [cytosol] + tauro-omega-muricholic acid [extracellular]
   Genes: ABCB11 or ABCC3
   Evidence: PMID 17404808, 19498215 Closed in the default model.

3496. MAR10126
   ATP [cytosol] + H2O [cytosol] + glycohyodeoxycholic acid [cytosol] → ADP [cytosol] + H+ [cytosol] + Pi [cytosol] + glycohyodeoxycholic acid [extracellular]
   Genes: ABCB11 or ABCC3
   Evidence: PMID 17404808, 19498215 Closed in the default model.

3497. MAR00025
   activation-ppara [nucleus] → activation-ppara [cytosol]
   Genes: ME1 or TRIB3 or SULT2A1 or HMGCS1 or G0S2 or SLC27A1 or GLIPR1 or RGL1 or TNFRSF21 or TIAM2 or PLIN2 or NPAS2 or TXNRD1
   Evidence: PMID 12505311, 14999402, 19710929, 17604218, 16476485, 18288277, 16503871, 10529898, 11330046 Closed in the default model.

3498. MAR00030
   activation-ppara [cytosol] → activation-ppara [nucleus]
   Genes: PDK4 or ABCB4 or FAS or SREBF1 or SCD or PLTP or SULT2A1 or CBX1 or CPT1A or APOA5 or EHHADH or ACADM or APOA1 or SLC27A1 or HMGCS2 or FADS2 or CD36 or MTTP or PLIN2 or FADS1 or ACSL1 or UGT2B4 or CPT2 or APOA2 or ACOX1 or FABP1 or ABCA1 or PLIN1 or PEX11A or SLC27A4 or GPD1 or ANGPTL4 or FASN or LPL or CIDEA or PNPLA2 or DGAT1 or PDIA2 or CYP4A11 or ACACA
   Evidence: PMID 12505311, 14999402, 19710929, 17604218, 16476485, 18288277, 16503871, 10529898, 11330046 Closed in the default model.

3499. MAR01592
   7alpha,12alpha-dihydroxycholest-4-en-3-one [endoplasmic reticulum] + ATP [endoplasmic reticulum] + H2O [endoplasmic reticulum] → 7alpha,12alpha-dihydroxycholest-4-en-3-one [cytosol] + ADP [endoplasmic reticulum] + H+ [endoplasmic reticulum] + Pi [endoplasmic reticulum]
   Evidence: PMID 12543708
   MetaNetX MNXR105428 Closed in the default model.

3500. MAR01593
   7alpha,12alpha-dihydroxycholest-4-en-3-one [cytosol] → 7alpha,12alpha-dihydroxycholest-4-en-3-one [endoplasmic reticulum]
   Evidence: PMID 12543708
   MetaNetX MNXR105235 Closed in the default model.

3501. Transport of 7Alpha, 12Alpha-Dihydroxycholest-4-En-3-One, Active Transport
   7alpha,12alpha-dihydroxycholest-4-en-3-one [cytosol] + ATP [cytosol] + H2O [cytosol] → ADP [cytosol] + H+ [cytosol] + Pi [cytosol] + 7alpha,12alpha-dihydroxycholest-4-en-3-one [extracellular]
   Genes: ABCB11 or ABCC3 or ABCC11
   Evidence: PMID 19498215 Closed in the default model.

3502. MAR09581
   guanidine [cytosol] → guanidine [extracellular]
   Genes: SLC22A3 or SLC22A1 Closed in the default model.

3503. MAR09582
   guanidine [extracellular] + H+ [extracellular] → guanidine [cytosol] + H+ [cytosol]
   Genes: SLC47A1 or SLC47A2 Closed in the default model.

3504. MAR09583
   metformin [cytosol] → metformin [extracellular]
   Genes: SLC22A2 or SLC22A1 Closed in the default model.

3505. MAR09584
   H+ [extracellular] + metformin [extracellular] → H+ [cytosol] + metformin [cytosol]
   Genes: SLC47A1 or SLC47A2 Closed in the default model.

3506. MAR00018
   cholesterol [cytosol] ⇌ cholesterol [extracellular]
   Genes: NPC1L1
   Rhea 39750, 39747; MetaNetX MNXR96700

3507. MAR00019
   cholesterol-ester pool [extracellular] → cholesterol-ester pool [lysosome]
   Genes: SCARB1

3508. MAR03597
   cholesterol-ester pool [lysosome] → cholesterol-ester pool [endoplasmic reticulum] Closed in the default model.

3509. MAR00020
   cholesterol-ester pool [cytosol] ⇌ cholesterol-ester pool [endoplasmic reticulum]

3510. MAR00444
   glycerol [cytosol] → glycerol [extracellular]
   Genes: AQP7 or AQP3 or AQP7B
   Evidence: PMID 9124577
   Rhea 29678, 29675; MetaNetX MNXR100343 Closed in the default model.

3511. Water And Glycerol Transport by Aqp
   glycerol [extracellular] + H2O [extracellular] ⇌ glycerol [cytosol] + H2O [cytosol]
   Genes: AQP9 or AQP10 or AQP7 or AQP3

3512. MAR00446
   glycerol [cytosol] → glycerol [mitochondria]
   Evidence: PMID 9124577
   Rhea 29678, 29675; MetaNetX MNXR100343 Closed in the default model.

3513. MAR00469
   ATP [cytosol] + H2O [cytosol] + PE-LD pool [cytosol] → ADP [cytosol] + H+ [cytosol] + PE-LD pool [extracellular] + Pi [cytosol]
   Evidence: PMID 12663868, 16622704, 17404808 Closed in the default model.

3514. Phosphatidylethanolamine Flippase, EC 3.6.3.1
   ATP [cytosol] + H2O [cytosol] + PE-LD pool [extracellular] → ADP [cytosol] + H+ [cytosol] + PE-LD pool [cytosol] + Pi [cytosol]
   Genes: ABCB4 or ATP8A1 or ATP10A
   Evidence: PMID 10198212, 10856717, 11353404
   MetaNetX MNXR102477 Closed in the default model.

3515. MAR08528
   PE-LD pool [cytosol] ⇌ PE-LD pool [mitochondria]
   MetaNetX MNXR102505

3516. MAR00464
   PE-LD pool [cytosol] → PE-LD pool [endoplasmic reticulum]
   MetaNetX MNXR102505 Closed in the default model.

3517. Phosphatidylethanolamine Flippase, EC 3.6.3.1
   ATP [cytosol] + H2O [cytosol] + PE-LD pool [cytosol] → ADP [cytosol] + H+ [cytosol] + PE-LD pool [mitochondria] + Pi [cytosol]
   Genes: ATP8A1 or ATP10A
   Evidence: PMID 10198212, 10856717, 11353404
   MetaNetX MNXR102479 Closed in the default model.

3518. Phosphatidylethanolamine Transport, EC 2.3.1.12
   PE-LD pool [extracellular] → PE-LD pool [cytosol]
   Evidence: PMID 11591435, 12814641, 15599942, 1679347, 7487879, 8188243
   MetaNetX MNXR102505 Closed in the default model.

3519. MAR01910
   ATP [endoplasmic reticulum] + cholesterol [endoplasmic reticulum] + H2O [endoplasmic reticulum] → ADP [endoplasmic reticulum] + cholesterol [cytosol] + H+ [endoplasmic reticulum] + Pi [endoplasmic reticulum]
   Evidence: PMID 15209530
   Rhea 39052, 39051; MetaNetX MNXR96713 Closed in the default model.

3520. MAR01911
   ATP [cytosol] + cholesterol [cytosol] + H2O [cytosol] → ADP [cytosol] + cholesterol [extracellular] + H+ [cytosol] + Pi [cytosol]
   Genes: (ABCG5 and ABCG8) or ABCA1 or ABCG1
   Evidence: PMID 12663868, 16622704, 17404808
   Rhea 39052, 39051; MetaNetX MNXR96713 Closed in the default model.

3521. MAR01919, EC 2.8.2.2
   cholesterol + PAPS → cholesterol-sulfate + H+ + PAP  (cytosol)
   Genes: SULT2B1 or SULT1A3
   KEGG R08977; MetaNetX MNXR112464

3522. MAR07949
   cholesterol-sulfate [cytosol] → cholesterol-sulfate [endoplasmic reticulum] Closed in the default model.

3523. Transport of Cholesterol Sulfate, Extracellular Space, within Lipoproteins
   cholesterol-sulfate [cytosol] → cholesterol-sulfate [extracellular]
   Evidence: PMID 10998465

3524. MAR01915
   cholesterol [cytosol] → cholesterol [mitochondria]
   Rhea 39750, 39747 Closed in the default model.

3525. MAR05046
   cholesterol [lysosome] ⇌ cholesterol [mitochondria]
   Genes: STARD3
   Rhea 39750, 39747; MetaNetX MNXR96700

3526. MAR01917
   cholesterol [cytosol] → cholesterol [lysosome]
   Genes: HDLBP or NPC1
   Rhea 39750, 39747; MetaNetX MNXR96700 Closed in the default model.

3527. MAR05045
   cholesterol [lysosome] ⇌ cholesterol [endoplasmic reticulum]
   Rhea 39750, 39747

3528. MAR01530
   cholesterol [cytosol] ⇌ cholesterol [endoplasmic reticulum]
   Rhea 39750, 39747

3529. Cholesterol Intracellular Transport
   cholesterol [endoplasmic reticulum] → cholesterol [mitochondria]
   Evidence: PMID 12370263, 12770731
   Rhea 39750, 39747; MetaNetX MNXR96700 Closed in the default model.

3530. ATP-Binding Cassette (ABC) Tcdb:3.A.1.204.5
   ATP [endoplasmic reticulum] + cholesterol [endoplasmic reticulum] + H2O [endoplasmic reticulum] → ADP [endoplasmic reticulum] + cholesterol [extracellular] + H+ [endoplasmic reticulum] + Pi [endoplasmic reticulum]
   Genes: ABCG5 and ABCG8
   Evidence: PMID 15209530
   Rhea 39052, 39051; MetaNetX MNXR96713 Closed in the default model.

3531. MAR01916
   cholesterol [cytosol] → cholesterol [Golgi apparatus]
   Genes: HDLBP or NPC1
   Rhea 39750, 39747 Closed in the default model.

3532. MAR08661
   ATP [cytosol] + cholesterol [Golgi apparatus] + H2O [cytosol] → ADP [cytosol] + cholesterol [cytosol] + H+ [cytosol] + Pi [cytosol]
   Genes: ABCA1
   Rhea 39052, 39051; MetaNetX MNXR96717 Closed in the default model.

3533. MAR04321
   fructose [cytosol] ⇌ fructose [extracellular]
   Genes: SLC2A9 or SLC2A11 or SLC2A8 or SLC2A5 or SLC2A2 or SLC2A7
   Evidence: PMID 12750891
   MetaNetX MNXR99663

3534. MAR08872
   fructose [extracellular] + Na+ [extracellular] → fructose [cytosol] + Na+ [cytosol]
   Genes: SLC5A9
   MetaNetX MNXR99667 Closed in the default model.

3535. MAR04844, EC 2.3.1.85
   adenosine [cytosol] + inosine [extracellular] ⇌ adenosine [extracellular] + inosine [cytosol]
   Genes: FASN
   Evidence: PMID 1550832, 8438778
   MetaNetX MNXR105392

3536. MAR04845
   adenosine [extracellular] + Na+ [extracellular] → adenosine [cytosol] + Na+ [cytosol]
   Genes: SLC28A2 or SLC28A1 or SLC28A3
   Evidence: PMID 12856181, 10772724
   MetaNetX MNXR95462 Closed in the default model.

3537. MAR05032
   adenosine [cytosol] → adenosine [extracellular]
   Genes: SLC29A1 or SLC29A4 or SLC29A2
   Evidence: PMID 12838422, 12006583, 14747464, 16595656, 17187757, 17279066, 7479738
   MetaNetX MNXR95460 Closed in the default model.

3538. MAR06355
   adenosine [extracellular] + 2 Na+ [extracellular] → adenosine [cytosol] + 2 Na+ [cytosol]
   Genes: SLC28A3
   Evidence: PMID 12856181
   MetaNetX MNXR95463 Closed in the default model.

3539. MAR05031
   adenosine [cytosol] → adenosine [mitochondria]
   Genes: SLC29A1
   Evidence: PMID 12838422, 12006583, 14747464, 16595656, 17187757, 17279066, 7479738
   MetaNetX MNXR95460 Closed in the default model.

3540. MAR07714
   adenosine [cytosol] → adenosine [lysosome]
   Genes: SLC29A3
   MetaNetX MNXR95460 Closed in the default model.

3541. Adenosine Transport Cnt3
   adenosine [extracellular] + H+ [extracellular] → adenosine [cytosol] + H+ [cytosol]
   Genes: SLC29A4 or SLC28A3
   Rhea 29990, 29987; MetaNetX MNXR95461 Closed in the default model.

3542. MAR05042
   inosine [cytosol] → inosine [extracellular]
   Genes: SLC29A1 or SLC29A2
   Evidence: PMID 12838422, 12006583, 14747464, 16595656, 17187757, 17279066, 7479738
   MetaNetX MNXR100849 Closed in the default model.

3543. MAR06353
   inosine [extracellular] + Na+ [extracellular] → inosine [cytosol] + Na+ [cytosol]
   Genes: SLC28A2 or SLC28A3
   Evidence: PMID 12856181, 10772724
   MetaNetX MNXR100851 Closed in the default model.

3544. MAR06357
   inosine [extracellular] + 2 Na+ [extracellular] → inosine [cytosol] + 2 Na+ [cytosol]
   Genes: SLC28A3
   Evidence: PMID 12856181
   MetaNetX MNXR100852 Closed in the default model.

3545. Inosine Transport in via Proton Symport, Reversible
   H+ [extracellular] + inosine [extracellular] → H+ [cytosol] + inosine [cytosol]
   Genes: SLC28A3
   Rhea 29214, 29211; MetaNetX MNXR100850 Closed in the default model.

3546. MAR04861
   inositol [cytosol] ⇌ inositol [extracellular]
   Genes: SLC2A13
   Evidence: PMID 10785372, 1313850, 1992775, 3085711, 7822436, 8240303
   Rhea 60367, 60364; MetaNetX MNXR100841

3547. MAR08911
   inositol [extracellular] + Na+ [extracellular] → inositol [cytosol] + Na+ [cytosol]
   Genes: SLC5A3
   MetaNetX MNXR100840

3548. MAR04860
   inositol [cytosol] → inositol [endoplasmic reticulum]
   Evidence: PMID 10785372, 1313850, 1992775, 3085711, 7822436, 8240303
   MetaNetX MNXR100848

3549. MAR08912
   inositol [extracellular] + 2 Na+ [extracellular] → inositol [cytosol] + 2 Na+ [cytosol]
   Genes: SLC5A11 or SLC5A3
   MetaNetX MNXR100847

3550. MAR09611
   H+ [extracellular] + inositol [extracellular] → H+ [cytosol] + inositol [cytosol]
   Genes: SLC2A13

3551. MAR04958
   ribose [cytosol] ⇌ ribose [extracellular]
   Evidence: PMID 15234337
   MetaNetX MNXR104036

3552. Ribose Transport in via Proton Symporter
   H+ [extracellular] + ribose [extracellular] → H+ [cytosol] + ribose [cytosol]
   Evidence: PMID 15234337
   MetaNetX MNXR104037 Closed in the default model.

3553. MAR04983
   Na+ [extracellular] + thymidine [extracellular] → Na+ [cytosol] + thymidine [cytosol]
   Genes: SLC28A1
   Evidence: PMID 12856181, 10772724
   MetaNetX MNXR104819 Closed in the default model.

3554. MAR05034
   thymidine [cytosol] ⇌ thymidine [extracellular]
   Genes: SLC29A1 or SLC29A2
   Evidence: PMID 12838422, 12006583, 14747464, 16595656, 17187757, 17279066, 7479738
   MetaNetX MNXR104821

3555. MAR06356
   2 Na+ [extracellular] + thymidine [extracellular] → 2 Na+ [cytosol] + thymidine [cytosol]
   Genes: SLC28A3
   Evidence: PMID 12856181
   MetaNetX MNXR104820 Closed in the default model.

3556. MAR05033
   thymidine [cytosol] ⇌ thymidine [mitochondria]
   Genes: SLC29A1
   Evidence: PMID 12838422, 12006583, 14747464, 16595656, 17187757, 17279066, 7479738
   MetaNetX MNXR104821

3557. MAR07726
   thymidine [cytosol] → thymidine [lysosome]
   Genes: SLC29A3
   MetaNetX MNXR104821 Closed in the default model.

3558. Thymidine Transport in via Proton Symport Reversible
   H+ [extracellular] + thymidine [extracellular] → H+ [cytosol] + thymidine [cytosol]
   Genes: SLC28A3
   Rhea 29958, 29955; MetaNetX MNXR104818 Closed in the default model.

3559. MAR04989
   nicotinate [cytosol] ⇌ nicotinate [extracellular]
   Evidence: PMID 17928533
   MetaNetX MNXR101808

3560. Transport of Nicotinate
   H+ [extracellular] + nicotinate [extracellular] → H+ [cytosol] + nicotinate [cytosol]
   Genes: SLC22A13
   Evidence: PMID 18411268, 15728713
   MetaNetX MNXR101858 Closed in the default model.

3561. Nicotinate Transport by Smct1
   Na+ [extracellular] + nicotinate [extracellular] → Na+ [cytosol] + nicotinate [cytosol]
   Genes: SLC5A8 Closed in the default model.

3562. MAR04992
   creatine [cytosol] ⇌ creatine [extracellular]
   Genes: SLC6A8
   Evidence: PMID 11165387, 12110547, 12145274, 15918910, 3896131, 9386672
   MetaNetX MNXR96886

3563. MAR08429
   creatine [extracellular] + 2 Na+ [extracellular] → creatine [cytosol] + 2 Na+ [cytosol]
   Genes: SLC6A8
   MetaNetX MNXR96886 Closed in the default model.

3564. MAR08428
   creatine [cytosol] → creatine [mitochondria]
   MetaNetX MNXR96892 Closed in the default model.

3565. MAR05003
   cytidine [cytosol] ⇌ cytidine [extracellular]
   Genes: SLC29A1 or SLC29A2
   Evidence: PMID 12838422, 12006583, 14747464, 16595656, 17187757, 17279066, 7479738
   MetaNetX MNXR97043

3566. MAR05038
   cytidine [extracellular] + Na+ [extracellular] → cytidine [cytosol] + Na+ [cytosol]
   Genes: SLC28A1
   Evidence: PMID 12856181, 10772724
   MetaNetX MNXR97045 Closed in the default model.

3567. MAR07723
   cytidine [cytosol] ⇌ cytidine [mitochondria]
   Genes: SLC29A1
   MetaNetX MNXR97043

3568. MAR08447
   cytidine [cytosol] → cytidine [nucleus]
   MetaNetX MNXR97047 Closed in the default model.

3569. MAR07722
   cytidine [cytosol] → cytidine [lysosome]
   Genes: SLC29A3
   MetaNetX MNXR97043 Closed in the default model.

3570. MAR06361
   cytidine [extracellular] + 2 Na+ [extracellular] → cytidine [cytosol] + 2 Na+ [cytosol]
   Genes: SLC28A3
   Evidence: PMID 12856181
   MetaNetX MNXR97046 Closed in the default model.

3571. Cytidine Transport in via Proton Symport, Reversible
   cytidine [extracellular] + H+ [extracellular] → cytidine [cytosol] + H+ [cytosol]
   Genes: SLC28A3
   Rhea 29986, 29983; MetaNetX MNXR97044 Closed in the default model.

3572. MAR05008
   deoxyuridine [cytosol] ⇌ deoxyuridine [extracellular]
   Genes: SLC29A1 or SLC29A2
   Evidence: PMID 12838422, 12006583, 14747464, 16595656, 17187757, 17279066, 7479738
   MetaNetX MNXR97819

3573. MAR06352
   deoxyuridine [extracellular] + Na+ [extracellular] → deoxyuridine [cytosol] + Na+ [cytosol]
   Genes: SLC28A2 or SLC28A1 or SLC28A3
   Evidence: PMID 12856181, 10772724
   MetaNetX MNXR106295 Closed in the default model.

3574. MAR08868
   deoxyuridine [cytosol] → deoxyuridine [nucleus]
   MetaNetX MNXR97822 Closed in the default model.

3575. MAR06362
   deoxyuridine [extracellular] + 2 Na+ [extracellular] → deoxyuridine [cytosol] + 2 Na+ [cytosol]
   Genes: SLC28A3
   Evidence: PMID 12856181 Closed in the default model.

3576. MAR05013
   spermine [cytosol] ⇌ spermine [extracellular]
   Genes: SLC22A1
   Evidence: PMID 1526979

3577. Spermine Transport via Proton Antiport
   H+ [cytosol] + spermine [extracellular] → H+ [extracellular] + spermine [cytosol]
   Evidence: PMID 21749716
   MetaNetX MNXR104501 Closed in the default model.

3578. MAR05021
   ascorbate [extracellular] + Na+ [extracellular] → ascorbate [cytosol] + Na+ [cytosol]
   Genes: SLC23A2 or SLC23A1
   Evidence: PMID 14977409
   MetaNetX MNXR96049 Closed in the default model.

3579. MAR08618
   ascorbate [cytosol] → ascorbate [extracellular]
   MetaNetX MNXR96048 Closed in the default model.

3580. MAR06275
   ascorbate [extracellular] + 2 Na+ [extracellular] → ascorbate [cytosol] + 2 Na+ [cytosol]
   Genes: SLC23A2 or SLC23A1
   Evidence: PMID 12845532
   MetaNetX MNXR96050 Closed in the default model.

3581. Transport of L-Ascorbate by Svct1 Or Svct2 Transporter
   ascorbate [extracellular] + ATP [cytosol] + H2O [cytosol] + 2 Na+ [extracellular] → ADP [cytosol] + ascorbate [cytosol] + H+ [cytosol] + 2 Na+ [cytosol] + Pi [cytosol]
   Genes: SLC23A2 or SLC23A1
   Evidence: PMID 18094143, 11396616, 17222174
   MetaNetX MNXR96046 Closed in the default model.

3582. MAR05035
   uridine [cytosol] ⇌ uridine [extracellular]
   Genes: SLC29A1 or SLC29A2
   Evidence: PMID 12838422, 12006583, 14747464, 16595656, 17187757, 17279066, 7479738
   MetaNetX MNXR105165

3583. MAR06351
   Na+ [extracellular] + uridine [extracellular] → Na+ [cytosol] + uridine [cytosol]
   Genes: SLC28A2 or SLC28A1
   Evidence: PMID 12856181, 10772724
   MetaNetX MNXR105167 Closed in the default model.

3584. MAR07719
   uridine [cytosol] ⇌ uridine [mitochondria]
   Genes: SLC29A1
   MetaNetX MNXR105165

3585. MAR08862
   uridine [cytosol] → uridine [nucleus]
   MetaNetX MNXR105165 Closed in the default model.

3586. MAR07718
   uridine [cytosol] → uridine [lysosome]
   Genes: SLC29A3
   MetaNetX MNXR105165 Closed in the default model.

3587. MAR06358
   2 Na+ [extracellular] + uridine [extracellular] → 2 Na+ [cytosol] + uridine [cytosol]
   Genes: SLC28A3
   Evidence: PMID 12856181
   MetaNetX MNXR105168 Closed in the default model.

3588. Uridine Transport in via Proton Symport Reversible
   H+ [extracellular] + uridine [extracellular] → H+ [cytosol] + uridine [cytosol]
   Genes: SLC28A3
   Rhea 29954, 29951; MetaNetX MNXR105166 Closed in the default model.

3589. MAR05039
   deoxyadenosine [extracellular] + Na+ [extracellular] → deoxyadenosine [cytosol] + Na+ [cytosol]
   Genes: SLC28A1
   Evidence: PMID 12856181, 10772724
   MetaNetX MNXR105433 Closed in the default model.

3590. MAR06367
   deoxyadenosine [cytosol] → deoxyadenosine [extracellular]
   Genes: SLC29A1 or SLC29A2
   Evidence: PMID 12838422, 12006583, 14747464, 16595656, 17187757, 17279066, 7479738
   MetaNetX MNXR97081 Closed in the default model.

3591. MAR06363
   deoxyadenosine [extracellular] + 2 Na+ [extracellular] → deoxyadenosine [cytosol] + 2 Na+ [cytosol]
   Genes: SLC28A3
   Evidence: PMID 12856181 Closed in the default model.

3592. MAR05040
   deoxycytidine [extracellular] + Na+ [extracellular] → deoxycytidine [cytosol] + Na+ [cytosol]
   Genes: SLC28A1
   Evidence: PMID 12856181, 10772724
   MetaNetX MNXR105434 Closed in the default model.

Subsystem: Transport reactions